AGORA2 Staphylococcus epidermidis NIHLM020: Glycerophospholipid metabolism (part 1 of 2)
Organism: Staphylococcus epidermidis NIHLM020
173 reactions and 62 genes.

1. 14-methyl-hexa-decanoyl-ACP[acyl-carrier-protein] transferase, EC 2.3.1.180
   14-methyl-hexa-decanoyl-ACP + CoA <-> acyl carrier protein + fa12coa,Anteiso-C17:0 CoA Anteisoheptadecanoyl-CoA  (cytosol)
   Genes: WP_002469385.1 or HMPREF9981_RS07380

2. 2-methylbutanoyl-CoA[acyl-carrier-protein] transferase, EC 2.3.1.180
   2-methylbutanoyl-CoA(4-) + acyl carrier protein <-> 2-methylbutanoyl-ACP,2-methylbutyryl-ACP + CoA  (cytosol)
   Genes: HMPREF9981_RS07380 or WP_002469385.1

3. 12-methyl-tetra-decanoyl-ACP[acyl-carrier-protein] transferase, EC 2.3.1.180
   12-methyl-tetra-decanoyl-ACP + CoA <-> acyl carrier protein + fa4coa,Anteiso-C15:0 CoA Anteisopentadecanoyl-CoA  (cytosol)
   Genes: HMPREF9981_RS07380 or WP_002469385.1

4. 2-methylpropionyl-CoA[acyl-carrier-protein] transferase, EC 2.3.1.180
   acyl carrier protein + isobutyryl-CoA(4-) <-> 2-methylpropionyl-ACP,isobutyryl-ACP + CoA  (cytosol)
   Genes: WP_002469385.1 or HMPREF9981_RS07380

5. 14-methyl-pentadecanoyl-ACP[acyl-carrier-protein] transferase, EC 2.3.1.180
   14-methyl-pentadecanoyl-ACP + CoA <-> acyl carrier protein + fa6coa,Iso-C16:0 CoA Isohexadecanoyl-CoA  (cytosol)
   Genes: WP_002469385.1 or HMPREF9981_RS07380

6. 15-methyl-hexa-decanoyl-ACP[acyl-carrier-protein] transferase, EC 2.3.1.180
   15-methyl-hexa-decanoyl-ACP + CoA <-> acyl carrier protein + fa11coa, Iso-C17:0 CoA Isoheptadecanoyl-CoA  (cytosol)
   Genes: HMPREF9981_RS07380 or WP_002469385.1

7. 13-methyl-tetra-decanoyl-ACP[acyl-carrier-protein] transferase, EC 2.3.1.180
   13-methyl-tetra-decanoyl-ACP + CoA <-> acyl carrier protein + fa3coa,Iso-C15:0 CoA Isopentadecanoyl-CoA  (cytosol)
   Genes: HMPREF9981_RS07380 or WP_002469385.1

8. 12-methyl-tridecanoyl-ACP[acyl-carrier-protein] transferase, EC 2.3.1.180
   12-methyl-tridecanoyl-ACP + CoA <-> acyl carrier protein + fa1coa,Iso-C14:0 CoA Isotetradecanoyl-CoA  (cytosol)
   Genes: WP_002469385.1 or HMPREF9981_RS07380

9. 3-methylbutanoyl-CoA[acyl-carrier-protein] transferase, EC 2.3.1.180
   acyl carrier protein + Isovaleryl-CoA <-> 3-methylbutanoyl-ACP,isovaleryl-ACP + CoA  (cytosol)
   Genes: WP_002469385.1 or HMPREF9981_RS07380

10. hexadecanoyl-ACP[acyl-carrier-protein] transferase, EC 2.3.1.180
   CoA + Palmitoyl-ACP (n-C16:0ACP) <-> acyl carrier protein + Palmitoyl-CoA (n-C16:0CoA)  (cytosol)
   Genes: WP_002469385.1 or HMPREF9981_RS07380

11. stearyl-ACP[acyl-carrier-protein] transferase, EC 2.3.1.180
   CoA + Octadecanoyl-ACP (n-C18:0ACP) <-> acyl carrier protein + Stearoyl-CoA (n-C18:0CoA)  (cytosol)
   Genes: WP_002469385.1 or HMPREF9981_RS07380

12. tetradecanoyl-ACP[acyl-carrier-protein] transferase, EC 2.3.1.180
   CoA + Myristoyl-ACP (n-C14:0ACP) <-> acyl carrier protein + Tetradecanoyl-CoA (n-C14:0CoA)  (cytosol)
   Genes: WP_002469385.1 or HMPREF9981_RS07380

13. myristoyl-1-acylglycerol-3-phosphate O-acyltransferase, EC 2.3.1.51
   1-tetradecanoyl-sn-glycerol 3-phosphate + Tetradecanoyl-CoA (n-C14:0CoA) -> CoA + 1,2-ditetradecanoyl-sn-glycerol 3-phosphate  (cytosol)
   Genes: HMPREF9981_RS08220 or EQW00_RS05675 [WP_001830872.1]

14. CDP-diacylglycerol synthetase (n-C14:0), EC 2.7.7.41
   CTP + H+ + 1,2-ditetradecanoyl-sn-glycerol 3-phosphate -> CDP-1,2-ditetradecanoylglycerol + Diphosphate  (cytosol)
   Genes: EQW00_RS07940 [WP_001829499.1] or HMPREF9981_RS07235

15. Phosphatidylglycerol synthase (n-C14:0), EC 2.7.8.5
   CDP-1,2-ditetradecanoylglycerol + Glycerol 3-phosphate -> CMP + H+ + Phosphatidylglycerophosphate (ditetradecanoyl, n-C14:0)  (cytosol)
   Genes: HMPREF9981_RS07130 or pgsA [WP_001829485.1]

16. stearoyl-1-acylglycerol-3-phosphate O-acyltransferase, EC 2.3.1.51
   1-octadecanoyl-sn-glycerol 3-phosphate + Stearoyl-CoA (n-C18:0CoA) -> CoA + 1,2-dioctadecanoyl-sn-glycerol 3-phosphate  (cytosol)
   Genes: EQW00_RS05675 [WP_001830872.1] or HMPREF9981_RS08220

17. CDP-diacylglycerol synthetase (n-C18:0), EC 2.7.7.41
   CTP + H+ + 1,2-dioctadecanoyl-sn-glycerol 3-phosphate -> CDP-1,2-dioctadecanoylglycerol + Diphosphate  (cytosol)
   Genes: HMPREF9981_RS07235 or EQW00_RS07940 [WP_001829499.1]

18. Phosphatidylglycerol synthase (n-C18:0), EC 2.7.8.5
   CDP-1,2-dioctadecanoylglycerol + Glycerol 3-phosphate -> CMP + H+ + Phosphatidylglycerophosphate (dioctadecanoyl, n-C18:0)  (cytosol)
   Genes: HMPREF9981_RS07130 or pgsA [WP_001829485.1]

19. phosphatidylglycerol phosphate phosphatase (n-C18:0), EC 3.1.3.27
   H2O + Phosphatidylglycerophosphate (dioctadecanoyl, n-C18:0) -> Phosphatidylglycerol (dioctadecanoyl, n-C18:0) + phosphate  (cytosol)

20. stearoyl-cardiolipin synthase, EC 2.7.8.-
   2 Phosphatidylglycerol (dioctadecanoyl, n-C18:0) <-> cardiolipin (tetraoctadecanoyl, n-C18:0) + Glycerol  (cytosol)
   Genes: HMPREF9981_RS06960

21. myristoyl-cardiolipin synthase, EC 2.7.8.-
   2 Phosphatidylglycerol (ditetradecanoyl, n-C14:0) <-> cardiolipin (tetratetradecanoyl, n-C14:0) + Glycerol  (cytosol)
   Genes: HMPREF9981_RS06960

22. palmitoyl-cardiolipin synthase, EC 2.7.8.-
   2 Phosphatidylglycerol (dihexadecanoyl, n-C16:0) <-> cardiolipin (tetrahexadecanoyl, n-C16:0) + Glycerol  (cytosol)
   Genes: HMPREF9981_RS06960

23. anteisopentadecanoyl-cardiolipin synthase, EC 2.7.8.-
   2 Phosphatidylglycerol (12-methyl-tetradecanoyl, anteiso-C15) <-> cardiolipin (12-methyl-tetradecanoyl, anteiso-C15) + Glycerol  (cytosol)
   Genes: HMPREF9981_RS06960

24. anteisoheptadecanoyl-cardiolipin synthase, EC 2.7.8.-
   2 Phosphatidylglycerol (14-methyl-hexadecanoyl, anteiso-C17) <-> cardiolipin (14-methyl-hexadecanoyl, anteiso-C17) + Glycerol  (cytosol)
   Genes: HMPREF9981_RS06960

25. isotetradecanoyl-cardiolipin synthase, EC 2.7.8.-
   2 Phosphatidylglycerol (12-methyltridecanoyl, iso-C14) <-> cardiolipin (12-methyl-tridecanoyl, iso-C14) + Glycerol  (cytosol)
   Genes: HMPREF9981_RS06960

26. isopentadecanoyl-cardiolipin synthase, EC 2.7.8.-
   2 Phosphatidylglycerol (13-methyltetradecanoyl, iso-C15) <-> cardiolipin (13-methyl-tetradecanoyl, iso-C15) + Glycerol  (cytosol)
   Genes: HMPREF9981_RS06960

27. isohexadecanoyl-cardiolipin synthase, EC 2.7.8.-
   2 Phosphatidylglycerol (14-methylpentadecanoyl, iso-C16) <-> cardiolipin (14-methyl-pentadecanoyl, iso-C16) + Glycerol  (cytosol)
   Genes: HMPREF9981_RS06960

28. isoheptadecanoyl-cardiolipin synthase, EC 2.7.8.-
   2 Phosphatidylglycerol (15-methyl-hexadecanoyl, iso-C17) <-> cardiolipin (15-methyl-hexadecanoyl, iso-C17) + Glycerol  (cytosol)
   Genes: HMPREF9981_RS06960

29. Glycerol Kinase, EC 2.7.1.30
   ATP + Glycerol -> ADP + Glycerol 3-phosphate + H+  (cytosol)
   Genes: HMPREF9981_RS07045 or glpK [WP_001829522.1]

30. glycerol-3-phosphate acyltransferase (C12:0), EC 2.3.1.15
   Dodecanoyl-ACP (n-C12:0ACP) + Glycerol 3-phosphate -> 1-acyl-sn-glycerol 3-phosphate(2-) + acyl carrier protein  (cytosol)
   Genes: plsY [WP_002439653.1] or (HMPREF9981_RS07385 and HMPREF9981_RS06785)

31. 1-tetradecanoyl-sn-glycerol 3-phosphate O-acyltransferase (n-C12:0), EC 2.3.1.51
   1-acyl-sn-glycerol 3-phosphate(2-) + Dodecanoyl-ACP (n-C12:0ACP) -> acyl carrier protein + 1,2-didodecanoyl-sn-glycerol 3-phosphate  (cytosol)
   Genes: HMPREF9981_RS08220 or EQW00_RS05675 [WP_001830872.1]

32. CDP-diacylglycerol synthetase (n-C12:0), EC 2.7.7.41
   CTP + H+ + 1,2-didodecanoyl-sn-glycerol 3-phosphate -> CDP-1,2-didodecanoylglycerol + Diphosphate  (cytosol)
   Genes: EQW00_RS07940 [WP_001829499.1] or HMPREF9981_RS07235

33. Phosphatidylglycerol synthase (n-C12:0), EC 2.7.8.5
   CDP-1,2-didodecanoylglycerol + Glycerol 3-phosphate -> CMP + H+ + Phosphatidylglycerophosphate (didodecanoyl, n-C12:0)  (cytosol)
   Genes: HMPREF9981_RS07130 or pgsA [WP_001829485.1]

34. Lysophospholipase L1 (2-acylglycerophosphotidate, n-C12:0), EC 3.1.1.5
   1-acyl-sn-glycerol 3-phosphate(2-) + H2O -> laurate + Glycerol 3-phosphate + H+  (cytosol)
   Genes: WP_002484455.1 or HMPREF9981_RS00070 or HMPREF9981_RS07035 or EQW00_RS07735 [WP_002456557.1]

35. glycerol-3-phosphate acyltransferase (C14:0), EC 2.3.1.15
   Glycerol 3-phosphate + Myristoyl-ACP (n-C14:0ACP) -> 1-tetradecanoyl-sn-glycerol 3-phosphate + acyl carrier protein  (cytosol)
   Genes: plsY [WP_002439653.1] or (HMPREF9981_RS06785 and HMPREF9981_RS07385)

36. 1-tetradecanoyl-sn-glycerol 3-phosphate O-acyltransferase (n-C14:0), EC 2.3.1.51
   1-tetradecanoyl-sn-glycerol 3-phosphate + Myristoyl-ACP (n-C14:0ACP) -> acyl carrier protein + 1,2-ditetradecanoyl-sn-glycerol 3-phosphate  (cytosol)
   Genes: EQW00_RS05675 [WP_001830872.1] or HMPREF9981_RS08220

37. Lysophospholipase L1 (2-acylglycerophosphotidate, n-C14:0), EC 3.1.1.5
   1-tetradecanoyl-sn-glycerol 3-phosphate + H2O -> Glycerol 3-phosphate + H+ + tetradecanoate (n-C14:0)  (cytosol)
   Genes: WP_002484455.1 or HMPREF9981_RS00070 or EQW00_RS07735 [WP_002456557.1] or HMPREF9981_RS07035

38. glycerol-3-phosphate acyltransferase (C14:1), EC 2.3.1.15
   Glycerol 3-phosphate + cis-tetradec-7-enoyl-[acyl-carrier protein] (n-C14:1) -> 1-tetradec-7-enoyl-sn-glycerol 3-phosphate + acyl carrier protein  (cytosol)
   Genes: plsY [WP_002439653.1] or (HMPREF9981_RS07385 and HMPREF9981_RS06785)

39. 1-tetradec-7-enoyl-sn-glycerol 3-phosphate O-acyltransferase (n-C14:1), EC 2.3.1.51
   1-tetradec-7-enoyl-sn-glycerol 3-phosphate + cis-tetradec-7-enoyl-[acyl-carrier protein] (n-C14:1) -> acyl carrier protein + 1,2-ditetradec-7-enoyl-sn-glycerol 3-phosphate  (cytosol)
   Genes: HMPREF9981_RS08220 or EQW00_RS05675 [WP_001830872.1]

40. CDP-diacylglycerol synthetase (n-C14:1), EC 2.7.7.41
   CTP + H+ + 1,2-ditetradec-7-enoyl-sn-glycerol 3-phosphate -> CDP-1,2-ditetradec-7-enoylglycerol + Diphosphate  (cytosol)
   Genes: HMPREF9981_RS07235 or EQW00_RS07940 [WP_001829499.1]

41. Phosphatidylglycerol synthase (n-C14:1), EC 2.7.8.5
   CDP-1,2-ditetradec-7-enoylglycerol + Glycerol 3-phosphate -> CMP + H+ + Phosphatidylglycerophosphate (ditetradec-7-enoyl, n-C14:1)  (cytosol)
   Genes: pgsA [WP_001829485.1] or HMPREF9981_RS07130

42. Lysophospholipase L1 (2-acylglycerophosphotidate, n-C14:1), EC 3.1.1.5
   1-tetradec-7-enoyl-sn-glycerol 3-phosphate + H2O -> Glycerol 3-phosphate + H+ + tetradecenoate (n-C14:1)  (cytosol)
   Genes: HMPREF9981_RS07035 or EQW00_RS07735 [WP_002456557.1] or HMPREF9981_RS00070 or WP_002484455.1

43. glycerol-3-phosphate acyltransferase (C16:0), EC 2.3.1.15
   Glycerol 3-phosphate + Palmitoyl-ACP (n-C16:0ACP) -> 1-hexadecanoyl-sn-glycerol 3-phosphate + acyl carrier protein  (cytosol)
   Genes: plsY [WP_002439653.1] or (HMPREF9981_RS07385 and HMPREF9981_RS06785)

44. palmitoyl-1-acylglycerol-3-phosphate O-acyltransferase, EC 2.3.1.51
   1-hexadecanoyl-sn-glycerol 3-phosphate + Palmitoyl-CoA (n-C16:0CoA) -> CoA + 1,2-dihexadecanoyl-sn-glycerol 3-phosphate  (cytosol)
   Genes: EQW00_RS05675 [WP_001830872.1] or HMPREF9981_RS08220

45. CDP-diacylglycerol synthetase (n-C16:0), EC 2.7.7.41
   CTP + H+ + 1,2-dihexadecanoyl-sn-glycerol 3-phosphate -> CDP-1,2-dihexadecanoylglycerol + Diphosphate  (cytosol)
   Genes: EQW00_RS07940 [WP_001829499.1] or HMPREF9981_RS07235

46. Phosphatidylglycerol synthase (n-C16:0), EC 2.7.8.5
   CDP-1,2-dihexadecanoylglycerol + Glycerol 3-phosphate -> CMP + H+ + Phosphatidylglycerophosphate (dihexadecanoyl, n-C16:0)  (cytosol)
   Genes: pgsA [WP_001829485.1] or HMPREF9981_RS07130

47. 1-hexadecanoyl-sn-glycerol 3-phosphate O-acyltransferase (n-C16:0), EC 2.3.1.51
   1-hexadecanoyl-sn-glycerol 3-phosphate + Palmitoyl-ACP (n-C16:0ACP) -> acyl carrier protein + 1,2-dihexadecanoyl-sn-glycerol 3-phosphate  (cytosol)
   Genes: HMPREF9981_RS08220 or EQW00_RS05675 [WP_001830872.1]

48. Lysophospholipase L1 (2-acylglycerophosphotidate, n-C16:0), EC 3.1.1.5
   1-hexadecanoyl-sn-glycerol 3-phosphate + H2O -> Glycerol 3-phosphate + H+ + Hexadecanoate (n-C16:0)  (cytosol)
   Genes: HMPREF9981_RS07035 or EQW00_RS07735 [WP_002456557.1] or HMPREF9981_RS00070 or WP_002484455.1

49. glycerol-3-phosphate acyltransferase (C16:1), EC 2.3.1.15
   Glycerol 3-phosphate + cis-hexadec-9-enoyl-[acyl-carrier protein] (n-C16:1) -> 1-hexadec-9-enoyl-sn-glycerol 3-phosphate + acyl carrier protein  (cytosol)
   Genes: plsY [WP_002439653.1] or (HMPREF9981_RS06785 and HMPREF9981_RS07385)

50. 1-hexadec-7-enoyl-sn-glycerol 3-phosphate O-acyltransferase (n-C16:1), EC 2.3.1.51
   1-hexadec-9-enoyl-sn-glycerol 3-phosphate + cis-hexadec-9-enoyl-[acyl-carrier protein] (n-C16:1) -> acyl carrier protein + 1,2-dihexadec-9-enoyl-sn-glycerol 3-phosphate  (cytosol)
   Genes: HMPREF9981_RS08220 or EQW00_RS05675 [WP_001830872.1]

51. CDP-diacylglycerol synthetase (n-C16:1), EC 2.7.7.41
   CTP + H+ + 1,2-dihexadec-9-enoyl-sn-glycerol 3-phosphate -> CDP-1,2-dihexadec-9-enoylglycerol + Diphosphate  (cytosol)
   Genes: HMPREF9981_RS07235 or EQW00_RS07940 [WP_001829499.1]

52. Phosphatidylglycerol synthase (n-C16:1), EC 2.7.8.5
   CDP-1,2-dihexadec-9-enoylglycerol + Glycerol 3-phosphate -> CMP + H+ + Phosphatidylglycerophosphate (dihexadec-9-enoyl, n-C16:1)  (cytosol)
   Genes: pgsA [WP_001829485.1] or HMPREF9981_RS07130

53. Lysophospholipase L1 (2-acylglycerophosphotidate, n-C16:1), EC 3.1.1.5
   1-hexadec-9-enoyl-sn-glycerol 3-phosphate + H2O -> Glycerol 3-phosphate + H+ + Hexadecenoate (n-C16:1)  (cytosol)
   Genes: EQW00_RS07735 [WP_002456557.1] or HMPREF9981_RS07035 or HMPREF9981_RS00070 or WP_002484455.1

54. glycerol-3-phosphate acyltransferase (C18:0), EC 2.3.1.15
   Glycerol 3-phosphate + Octadecanoyl-ACP (n-C18:0ACP) -> 1-octadecanoyl-sn-glycerol 3-phosphate + acyl carrier protein  (cytosol)
   Genes: plsY [WP_002439653.1] or (HMPREF9981_RS06785 and HMPREF9981_RS07385)

55. 1-octadecanoyl-sn-glycerol 3-phosphate O-acyltransferase (n-C18:0), EC 2.3.1.51
   1-octadecanoyl-sn-glycerol 3-phosphate + Octadecanoyl-ACP (n-C18:0ACP) -> acyl carrier protein + 1,2-dioctadecanoyl-sn-glycerol 3-phosphate  (cytosol)
   Genes: EQW00_RS05675 [WP_001830872.1] or HMPREF9981_RS08220

56. Phosphatidate phosphatase (n-C18:0), EC 3.1.3.4
   H2O + 1,2-dioctadecanoyl-sn-glycerol 3-phosphate -> 1,2-Diacyl-sn-glycerol (dioctadecanoyl, n-C18:0) + phosphate  (cytosol)

57. diacylglycerol kinase (n-C18:0), EC 2.7.1.107
   1,2-Diacyl-sn-glycerol (dioctadecanoyl, n-C18:0) + ATP -> ADP + H+ + 1,2-dioctadecanoyl-sn-glycerol 3-phosphate  (cytosol)
   Genes: WP_001830377.1 or EQW00_RS06400 [WP_001831257.1] or HMPREF9981_RS05790

58. Lysophospholipase L1 (2-acylglycerophosphotidate, n-C18:0), EC 3.1.1.5
   1-octadecanoyl-sn-glycerol 3-phosphate + H2O -> Glycerol 3-phosphate + H+ + octadecanoate (n-C18:0)  (cytosol)
   Genes: WP_002484455.1 or HMPREF9981_RS00070 or EQW00_RS07735 [WP_002456557.1] or HMPREF9981_RS07035

59. glycerol-3-phosphate acyltransferase (C18:1), EC 2.3.1.15
   Glycerol 3-phosphate + cis-octadec-11-enoyl-[acyl-carrier protein] (n-C18:1) -> 1-octadec-11-enoyl-sn-glycerol 3-phosphate + acyl carrier protein  (cytosol)
   Genes: plsY [WP_002439653.1] or (HMPREF9981_RS06785 and HMPREF9981_RS07385)

60. 1-octadec-7-enoyl-sn-glycerol 3-phosphate O-acyltransferase (n-C18:1), EC 2.3.1.51
   1-octadec-11-enoyl-sn-glycerol 3-phosphate + cis-octadec-11-enoyl-[acyl-carrier protein] (n-C18:1) -> acyl carrier protein + 1,2-dioctadec-11-enoyl-sn-glycerol 3-phosphate  (cytosol)
   Genes: EQW00_RS05675 [WP_001830872.1] or HMPREF9981_RS08220

61. CDP-diacylglycerol synthetase (n-C18:1), EC 2.7.7.41
   CTP + H+ + 1,2-dioctadec-11-enoyl-sn-glycerol 3-phosphate -> CDP-1,2-dioctadec-11-enoylglycerol + Diphosphate  (cytosol)
   Genes: HMPREF9981_RS07235 or EQW00_RS07940 [WP_001829499.1]

62. Phosphatidylglycerol synthase (n-C18:1), EC 2.7.8.5
   CDP-1,2-dioctadec-11-enoylglycerol + Glycerol 3-phosphate -> CMP + H+ + Phosphatidylglycerophosphate (dioctadec-11-enoyl, n-C18:1)  (cytosol)
   Genes: HMPREF9981_RS07130 or pgsA [WP_001829485.1]

63. Lysophospholipase L1 (2-acylglycerophosphotidate, n-C18:1), EC 3.1.1.5
   1-octadec-11-enoyl-sn-glycerol 3-phosphate + H2O -> Glycerol 3-phosphate + H+ + octadecenoate (n-C18:1)  (cytosol)
   Genes: EQW00_RS07735 [WP_002456557.1] or HMPREF9981_RS07035 or HMPREF9981_RS00070 or WP_002484455.1

64. anteisopentadecanoyl-glycerol-3-phosphate O-acyltransferase, EC 2.3.1.15
   fa4coa,Anteiso-C15:0 CoA Anteisopentadecanoyl-CoA + Glycerol 3-phosphate + H+ -> 1-anteisopentadecanoyl-sn-glycerol 3-phosphate (12-methyl-tetradecanoyl, anteiso-C15) + CoA  (cytosol)
   Genes: plsY [WP_002439653.1] or (HMPREF9981_RS07385 and HMPREF9981_RS06785)

65. anteisopentadecanoyl-1-acylglycerol-3-phosphate O-acyltransferase, EC 2.3.1.51
   1-anteisopentadecanoyl-sn-glycerol 3-phosphate (12-methyl-tetradecanoyl, anteiso-C15) + fa4coa,Anteiso-C15:0 CoA Anteisopentadecanoyl-CoA -> CoA + H+ + 1,2-dianteisopentadecanoyl-sn-glycerol 3-phosphate (12-methyl-tetradecanoyl, anteiso-C15)  (cytosol)
   Genes: HMPREF9981_RS08220 or EQW00_RS05675 [WP_001830872.1]

66. anteisopentadecanoyl-phosphatidate cytidylyltransferase, EC 2.7.7.41
   CTP + H+ + 1,2-dianteisopentadecanoyl-sn-glycerol 3-phosphate (12-methyl-tetradecanoyl, anteiso-C15) -> CDP-1,2-dianteisopentadecanoylglycerol (12-methyl-tetradecanoyl, anteiso-C15) + Diphosphate  (cytosol)
   Genes: EQW00_RS07940 [WP_001829499.1] or HMPREF9981_RS07235

67. anteisopentadecanoyl-CDPdiacylglycerolsn-glycerol-3-phosphate 3-phosphatidyltransferase, EC 2.7.8.5
   CDP-1,2-dianteisopentadecanoylglycerol (12-methyl-tetradecanoyl, anteiso-C15) + Glycerol 3-phosphate -> CMP + H+ + Phosphatidylglycerophosphate (12-methyl-tetradecanoyl, anteiso-C15)  (cytosol)
   Genes: pgsA [WP_001829485.1] or HMPREF9981_RS07130

68. anteisoheptadecanoyl-glycerol-3-phosphate O-acyltransferase, EC 2.3.1.15
   fa12coa,Anteiso-C17:0 CoA Anteisoheptadecanoyl-CoA + Glycerol 3-phosphate -> 1-anteisoheptadecanoyl-sn-glycerol 3-phosphate (14-methyl-hexadecanoyl, anteiso-C17) + CoA  (cytosol)
   Genes: plsY [WP_002439653.1] or (HMPREF9981_RS07385 and HMPREF9981_RS06785)

69. anteisoheptadecanoyl-1-acylglycerol-3-phosphate O-acyltransferase, EC 2.3.1.51
   1-anteisoheptadecanoyl-sn-glycerol 3-phosphate (14-methyl-hexadecanoyl, anteiso-C17) + fa12coa,Anteiso-C17:0 CoA Anteisoheptadecanoyl-CoA -> CoA + 1,2-dianteisoheptadecanoyl-sn-glycerol 3-phosphate (14-methyl-hexadecanoyl, anteiso-C17)  (cytosol)
   Genes: EQW00_RS05675 [WP_001830872.1] or HMPREF9981_RS08220

70. anteisoheptadecanoyl-phosphatidate cytidylyltransferase, EC 2.7.7.41
   CTP + H+ + 1,2-dianteisoheptadecanoyl-sn-glycerol 3-phosphate (14-methyl-hexadecanoyl, anteiso-C17) -> CDP-1,2-dianteisoheptadecanoylglycerol (14-methyl-hexadecanoyl, anteiso-C17) + Diphosphate  (cytosol)
   Genes: EQW00_RS07940 [WP_001829499.1] or HMPREF9981_RS07235

71. anteisoheptadecanoyl-CDPdiacylglycerolsn-glycerol-3-phosphate 3-phosphatidyltransferase, EC 2.7.8.5
   CDP-1,2-dianteisoheptadecanoylglycerol (14-methyl-hexadecanoyl, anteiso-C17) + Glycerol 3-phosphate -> CMP + H+ + Phosphatidylglycerophosphate (14-methyl-hexadecanoyl, anteiso-C17)  (cytosol)
   Genes: pgsA [WP_001829485.1] or HMPREF9981_RS07130

72. anteisoheptadecanoyl-Phosphatidylglycerophosphate phosphohydrolase, EC 3.1.3.27
   H2O + Phosphatidylglycerophosphate (14-methyl-hexadecanoyl, anteiso-C17) -> Phosphatidylglycerol (14-methyl-hexadecanoyl, anteiso-C17) + phosphate  (cytosol)

73. anteisoheptadecanoyl-CDPdiacylglycerol-serine O-phosphatidyltransferase, EC 2.7.8.8
   CDP-1,2-dianteisoheptadecanoylglycerol (14-methyl-hexadecanoyl, anteiso-C17) + L-serine -> CMP + H+ + Phosphatidylserine (14-methyl-hexadecanoyl, anteiso-C17)  (cytosol)

74. anteisoheptadecanoyl-phosphatidylserine decarboxylase, EC 4.1.1.65
   H+ + Phosphatidylserine (14-methyl-hexadecanoyl, anteiso-C17) -> CO2 + Phosphatidylethanolamine (14-methyl-hexadecanoyl, anteiso-C17)  (cytosol)

75. anteisoheptadecanoyl-phosphatidic acid phosphatase, EC 3.1.3.4
   H2O + 1,2-dianteisoheptadecanoyl-sn-glycerol 3-phosphate (14-methyl-hexadecanoyl, anteiso-C17) -> 1,2-Dianteisoheptadecanoyl-sn-glycerol + phosphate  (cytosol)

76. anteisoheptadecanoyl-UDP-glucosyltransferase (monoglucosyl)
   1,2-Dianteisoheptadecanoyl-sn-glycerol + UDPglucose <-> H+ + Monoglucosyl-1,2 dianteisoheptadecanoylglycerol + UDP  (cytosol)
   Genes: HMPREF9981_RS10380

77. anteisoheptadecanoyl-UDP-glucosyltransferase (diglucosyl)
   Monoglucosyl-1,2 dianteisoheptadecanoylglycerol + UDPglucose <-> Diglucosyl-1,2 dianteisoheptadecanoylglycerol + H+ + UDP  (cytosol)
   Genes: HMPREF9981_RS10380

78. anteisoheptadecanoyl-Diacylglycerol kinase, EC 2.7.1.107
   1,2-Dianteisoheptadecanoyl-sn-glycerol + ATP -> ADP + H+ + 1,2-dianteisoheptadecanoyl-sn-glycerol 3-phosphate (14-methyl-hexadecanoyl, anteiso-C17)  (cytosol)
   Genes: EQW00_RS06400 [WP_001831257.1] or WP_001830377.1 or HMPREF9981_RS05790

79. isotetradecanoyl-glycerol-3-phosphate O-acyltransferase, EC 2.3.1.15
   Glycerol 3-phosphate + H+ + fa1coa,Iso-C14:0 CoA Isotetradecanoyl-CoA -> 1-isotetradecanoyl-sn-glycerol 3-phosphate (12-methyl-tridecanoyl, iso-C14) + CoA  (cytosol)
   Genes: plsY [WP_002439653.1] or (HMPREF9981_RS07385 and HMPREF9981_RS06785)

80. isotetradecanoyl-1-acylglycerol-3-phosphate O-acyltransferase, EC 2.3.1.51
   1-isotetradecanoyl-sn-glycerol 3-phosphate (12-methyl-tridecanoyl, iso-C14) + fa1coa,Iso-C14:0 CoA Isotetradecanoyl-CoA -> CoA + H+ + 1,2-diisotetradecanoyl-sn-glycerol 3-phosphate (12-methyl-tridecanoyl, iso-C14)  (cytosol)
   Genes: HMPREF9981_RS08220 or EQW00_RS05675 [WP_001830872.1]

81. isotetradecanoyl-phosphatidate cytidylyltransferase, EC 2.7.7.41
   CTP + H+ + 1,2-diisotetradecanoyl-sn-glycerol 3-phosphate (12-methyl-tridecanoyl, iso-C14) -> CDP-1,2-diisotetradecanoylglycerol (12-methyl-tridecanoyl, iso-C14) + Diphosphate  (cytosol)
   Genes: HMPREF9981_RS07235 or EQW00_RS07940 [WP_001829499.1]

82. isotetradecanoyl-CDPdiacylglycerolsn-glycerol-3-phosphate 3-phosphatidyltransferase, EC 2.7.8.5
   CDP-1,2-diisotetradecanoylglycerol (12-methyl-tridecanoyl, iso-C14) + Glycerol 3-phosphate -> CMP + H+ + Phosphatidylglycerophosphate (12-methyltridecanoyl, iso-C14)  (cytosol)
   Genes: HMPREF9981_RS07130 or pgsA [WP_001829485.1]

83. isopentadecanoyl-glycerol-3-phosphate O-acyltransferase, EC 2.3.1.15
   Glycerol 3-phosphate + H+ + fa3coa,Iso-C15:0 CoA Isopentadecanoyl-CoA -> 1-isopentadecanoyl-sn-glycerol 3-phosphate (13-methyl-tetradecanoyl, iso-C15) + CoA  (cytosol)
   Genes: plsY [WP_002439653.1] or (HMPREF9981_RS07385 and HMPREF9981_RS06785)

84. isopentadecanoyl-1-acylglycerol-3-phosphate O-acyltransferase, EC 2.3.1.51
   1-isopentadecanoyl-sn-glycerol 3-phosphate (13-methyl-tetradecanoyl, iso-C15) + fa3coa,Iso-C15:0 CoA Isopentadecanoyl-CoA -> CoA + H+ + 1,2-diisopentadecanoyl-sn-glycerol 3-phosphate (13-methyl-tetradecanoyl, iso-C15)  (cytosol)
   Genes: HMPREF9981_RS08220 or EQW00_RS05675 [WP_001830872.1]

85. isopentadecanoyl-phosphatidate cytidylyltransferase, EC 2.7.7.41
   CTP + H+ + 1,2-diisopentadecanoyl-sn-glycerol 3-phosphate (13-methyl-tetradecanoyl, iso-C15) -> CDP-1,2-diisopentadecanoylglycerol (13-methyl-tetradecanoyl, iso-C15) + Diphosphate  (cytosol)
   Genes: EQW00_RS07940 [WP_001829499.1] or HMPREF9981_RS07235

86. isopentadecanoyl-CDPdiacylglycerolsn-glycerol-3-phosphate 3-phosphatidyltransferase, EC 2.7.8.5
   CDP-1,2-diisopentadecanoylglycerol (13-methyl-tetradecanoyl, iso-C15) + Glycerol 3-phosphate -> CMP + H+ + Phosphatidylglycerophosphate (13-methyltetradecanoyl, iso-C15)  (cytosol)
   Genes: HMPREF9981_RS07130 or pgsA [WP_001829485.1]

87. isohexadecanoyl-glycerol-3-phosphate O-acyltransferase, EC 2.3.1.15
   Glycerol 3-phosphate + H+ + fa6coa,Iso-C16:0 CoA Isohexadecanoyl-CoA -> 1-isohexadecanoyl-sn-glycerol 3-phosphate (14-methyl-pentadecanoyl, iso-C16) + CoA  (cytosol)
   Genes: plsY [WP_002439653.1] or (HMPREF9981_RS07385 and HMPREF9981_RS06785)